Cardiolipin Biosynthesis CL(18:1(9Z)/22:6(4Z,7Z,10Z,13Z,16Z,19Z)/20:4(5Z,8Z,11Z,14Z)/20:5(5Z,8Z,11Z,14Z,17Z)) (SMP0655459)

Organism: Rattus norvegicus
Category: Metabolite Pathway / Metabolic

Description
Cardiolipin (CL) is an important component of the inner mitochondrial membrane where it constitutes about 20% of the total lipid composition. It is essential for the optimal function of numerous enzymes that are involved in mitochondrial energy metabolism (Wikipedia). Cardiolipin biosynthesis occurs mainly in the mitochondria, but there also exists an alternative synthesis route for CDP-diacylglycerol that takes place in the endoplasmic reticulum. This second route may supplement this pathway. All membrane-localized enzymes are coloured dark green in the image. First, dihydroxyacetone phosphate (or glycerone phosphate) from glycolysis is used by the cytosolic enzyme glycerol-3-phosphate dehydrogenase [NAD(+)] to synthesize sn-glycerol 3-phosphate. Second, the mitochondrial outer membrane enzyme glycerol-3-phosphate acyltransferase esterifies an acyl-group to the sn-1 position of sn-glycerol 3-phosphate to form 1-acyl-sn-glycerol 3-phosphate (lysophosphatidic acid or LPA). Third, the enzyme 1-acyl-sn-glycerol-3-phosphate acyltransferase converts LPA into phosphatidic acid (PA or 1,2-diacyl-sn-glycerol 3-phosphate) by esterifying an acyl-group to the sn-2 position of the glycerol backbone. PA is then transferred to the inner mitochondrial membrane to continue cardiolipin synthesis. Fourth, magnesium-dependent phosphatidate cytidylyltransferase catalyzes the conversion of PA into CDP-diacylglycerol. Fifth, CDP-diacylglycerol--glycerol-3-phosphate 3-phosphatidyltransferase synthesizes phosphatidylglycerophosphate (PGP). Sixth, phosphatidylglycerophosphatase and protein-tyrosine phosphatase dephosphorylates PGP to form phosphatidylglycerol (PG). Last, cardiolipin synthase catalyzes the synthesis of cardiolipin by transferring a phosphatidyl group from a second CDP-diacylglycerol to PG. It requires a divalent metal cation cofactor.

References
PMID 15057822, PMID 22673903, PMID 15489334, PMID 15632090